AGORA2 Sarcina nov ERR2221381: Vitamin B6 metabolism
Organism: Sarcina nov ERR2221381
6 reactions and 5 genes.

- Water + O-Phospho-4-hydroxy-L-threonine => 4-Hydroxy-L-threonine + hydrogenphosphate in the cytosol. 4-Hydroxy-L-threonine synthase (EC 4.2.3.1), encoded by ERR2221381.contigs.RAST.CDS.1622. MetaNetX MNXR239.
- D-Erythrose 4-phosphate + Water + Nicotinamide adenine dinucleotide <=> 4-Phospho-D-erythronate + 2 proton + Nicotinamide adenine dinucleotide - reduced in the cytosol. Erythrose 4-phosphate dehydrogenase (EC 1.2.1.72), encoded by ERR2221381.contigs.RAST.CDS.2186. MetaNetX MNXR1822.
- Glyceraldehyde 3-phosphate + L-glutamine + D-ribulose 5-phosphate(2-) => L-glutamate + 3 Water + proton + hydrogenphosphate + Pyridoxal 5-phosphate in the cytosol. Pyridoxine biosynthesis glutamine amidotransferase (EC 2.4.2.-), encoded by ERR2221381.contigs.RAST.CDS.1920 or ERR2221381.contigs.RAST.CDS.1919. MetaNetX MNXR79873.
- ATP + Pyridoxamine => ADP + proton + Pyridoxamine 5-phosphate in the cytosol. Pyridoxamine Kinase (EC 2.7.1.35), encoded by ERR2221381.contigs.RAST.CDS.2890. Rhea 25107; KEGG R02493; MetaNetX MNXR103357.
- ATP + Pyridoxal => ADP + proton + Pyridoxal 5-phosphate in the cytosol. Pyridoxal Kinase (EC 2.7.1.35), encoded by ERR2221381.contigs.RAST.CDS.2890. Rhea 10227; KEGG R00174; MetaNetX MNXR103361.
- ATP + Pyridoxine => ADP + proton + Pyridoxine 5-phosphate in the cytosol. Pyridoxine Kinase (EC 2.7.1.35), encoded by ERR2221381.contigs.RAST.CDS.2890. Rhea 25111; KEGG R01909; MetaNetX MNXR103362.